One subsystem of AGORA2 Aeromonas dhakensis 277, a genome-scale metabolic model of Aeromonas dhakensis 277, version 2.01: 196 reactions and 73 genes (part 1 of 2).

1. 2-Acetyl-1-alkyl-sn-glycerol acetylhydrolase
   1-Alkyl-2-acetyl-sn-glycerol + H2O <=> 1-Alkyl-sn-glycerol + Acetate + H+  (cytosol)
   Genes: WP_005300859.1

2. Acetyl-CoA:1-alkyl-sn-glycero-3-phosphate 2-O-acetyltransferase
   1-alkyl-sn-glycerol 3-phosphate(1-) + Acetyl-CoA + H+ <=> 2-Acetyl-1-alkyl-sn-glycero-3-phosphate + CoA  (cytosol)
   Genes: WP_005298408.1 or F883_RS0115340

3. 14-methyl-hexa-decanoyl-ACP[acyl-carrier-protein] transferase, EC 2.3.1.180
   14-methyl-hexa-decanoyl-ACP + CoA <=> acyl carrier protein + fa12coa,Anteiso-C17:0 CoA Anteisoheptadecanoyl-CoA  (cytosol)
   Genes: F883_RS0116375 or WP_017788074.1

4. 2-methylbutanoyl-CoA[acyl-carrier-protein] transferase, EC 2.3.1.180
   2-methylbutanoyl-CoA(4-) + acyl carrier protein <=> 2-methylbutanoyl-ACP,2-methylbutyryl-ACP + CoA  (cytosol)
   Genes: WP_017788074.1 or F883_RS0116375

5. 12-methyl-tetra-decanoyl-ACP[acyl-carrier-protein] transferase, EC 2.3.1.180
   12-methyl-tetra-decanoyl-ACP + CoA <=> acyl carrier protein + fa4coa,Anteiso-C15:0 CoA Anteisopentadecanoyl-CoA  (cytosol)
   Genes: F883_RS0116375 or WP_017788074.1

6. 2-methylpropionyl-CoA[acyl-carrier-protein] transferase, EC 2.3.1.180
   acyl carrier protein + isobutyryl-CoA(4-) <=> 2-methylpropionyl-ACP,isobutyryl-ACP + CoA  (cytosol)
   Genes: WP_017788074.1 or F883_RS0116375

7. 14-methyl-pentadecanoyl-ACP[acyl-carrier-protein] transferase, EC 2.3.1.180
   14-methyl-pentadecanoyl-ACP + CoA <=> acyl carrier protein + fa6coa,Iso-C16:0 CoA Isohexadecanoyl-CoA  (cytosol)
   Genes: F883_RS0116375 or WP_017788074.1

8. 15-methyl-hexa-decanoyl-ACP[acyl-carrier-protein] transferase, EC 2.3.1.180
   15-methyl-hexa-decanoyl-ACP + CoA <=> acyl carrier protein + fa11coa, Iso-C17:0 CoA Isoheptadecanoyl-CoA  (cytosol)
   Genes: WP_017788074.1 or F883_RS0116375

9. 13-methyl-tetra-decanoyl-ACP[acyl-carrier-protein] transferase, EC 2.3.1.180
   13-methyl-tetra-decanoyl-ACP + CoA <=> acyl carrier protein + fa3coa,Iso-C15:0 CoA Isopentadecanoyl-CoA  (cytosol)
   Genes: WP_017788074.1 or F883_RS0116375

10. 12-methyl-tridecanoyl-ACP[acyl-carrier-protein] transferase, EC 2.3.1.180
   12-methyl-tridecanoyl-ACP + CoA <=> acyl carrier protein + fa1coa,Iso-C14:0 CoA Isotetradecanoyl-CoA  (cytosol)
   Genes: WP_017788074.1 or F883_RS0116375

11. 3-methylbutanoyl-CoA[acyl-carrier-protein] transferase, EC 2.3.1.180
   acyl carrier protein + Isovaleryl-CoA <=> 3-methylbutanoyl-ACP,isovaleryl-ACP + CoA  (cytosol)
   Genes: WP_017788074.1 or F883_RS0116375

12. hexadecanoyl-ACP[acyl-carrier-protein] transferase, EC 2.3.1.180
   CoA + Palmitoyl-ACP (n-C16:0ACP) <=> acyl carrier protein + Palmitoyl-CoA (n-C16:0CoA)  (cytosol)
   Genes: F883_RS0116375 or WP_017788074.1

13. stearyl-ACP[acyl-carrier-protein] transferase, EC 2.3.1.180
   CoA + Octadecanoyl-ACP (n-C18:0ACP) <=> acyl carrier protein + Stearoyl-CoA (n-C18:0CoA)  (cytosol)
   Genes: F883_RS0116375 or WP_017788074.1

14. tetradecanoyl-ACP[acyl-carrier-protein] transferase, EC 2.3.1.180
   CoA + Myristoyl-ACP (n-C14:0ACP) <=> acyl carrier protein + Tetradecanoyl-CoA (n-C14:0CoA)  (cytosol)
   Genes: F883_RS0116375 or WP_017788074.1

15. myristoyl-1-acylglycerol-3-phosphate O-acyltransferase, EC 2.3.1.51
   1-tetradecanoyl-sn-glycerol 3-phosphate + Tetradecanoyl-CoA (n-C14:0CoA) => CoA + 1,2-ditetradecanoyl-sn-glycerol 3-phosphate  (cytosol)
   Genes: WP_005305253.1 or WP_016351793.1 or F883_RS0117080

16. CDP-diacylglycerol synthetase (n-C14:0), EC 2.7.7.41
   CTP + H+ + 1,2-ditetradecanoyl-sn-glycerol 3-phosphate => CDP-1,2-ditetradecanoylglycerol + Diphosphate  (cytosol)
   Genes: WP_005303453.1 or F883_RS0113915

17. Phosphatidylglycerol synthase (n-C14:0), EC 2.7.8.5
   CDP-1,2-ditetradecanoylglycerol + Glycerol 3-phosphate => CMP + H+ + Phosphatidylglycerophosphate (ditetradecanoyl, n-C14:0)  (cytosol)
   Genes: F883_RS0100380 or WP_017786221.1

18. phosphatidylglycerol phosphate phosphatase (n-C14:0), EC 3.1.3.27
   H2O + Phosphatidylglycerophosphate (ditetradecanoyl, n-C14:0) => Phosphatidylglycerol (ditetradecanoyl, n-C14:0) + phosphate  (cytosol)
   Genes: (F883_RS0119565 or WP_017788415.1) or F883_RS0104495

19. myristoyl-cardiolipin synthase, EC 2.7.8.-
   2 Phosphatidylglycerol (ditetradecanoyl, n-C14:0) <=> cardiolipin (tetratetradecanoyl, n-C14:0) + Glycerol  (cytosol)
   Genes: F883_RS0120410 or F883_RS0109535

20. palmitoyl-cardiolipin synthase, EC 2.7.8.-
   2 Phosphatidylglycerol (dihexadecanoyl, n-C16:0) <=> cardiolipin (tetrahexadecanoyl, n-C16:0) + Glycerol  (cytosol)
   Genes: F883_RS0120410 or F883_RS0109535

21. stearoyl-cardiolipin synthase, EC 2.7.8.-
   2 Phosphatidylglycerol (dioctadecanoyl, n-C18:0) <=> cardiolipin (tetraoctadecanoyl, n-C18:0) + Glycerol  (cytosol)
   Genes: F883_RS0109535 or F883_RS0120410

22. anteisopentadecanoyl-cardiolipin synthase, EC 2.7.8.-
   2 Phosphatidylglycerol (12-methyl-tetradecanoyl, anteiso-C15) <=> cardiolipin (12-methyl-tetradecanoyl, anteiso-C15) + Glycerol  (cytosol)
   Genes: F883_RS0109535 or F883_RS0120410

23. anteisoheptadecanoyl-cardiolipin synthase, EC 2.7.8.-
   2 Phosphatidylglycerol (14-methyl-hexadecanoyl, anteiso-C17) <=> cardiolipin (14-methyl-hexadecanoyl, anteiso-C17) + Glycerol  (cytosol)
   Genes: F883_RS0120410 or F883_RS0109535

24. isotetradecanoyl-cardiolipin synthase, EC 2.7.8.-
   2 Phosphatidylglycerol (12-methyltridecanoyl, iso-C14) <=> cardiolipin (12-methyl-tridecanoyl, iso-C14) + Glycerol  (cytosol)
   Genes: F883_RS0109535 or F883_RS0120410

25. isopentadecanoyl-cardiolipin synthase, EC 2.7.8.-
   2 Phosphatidylglycerol (13-methyltetradecanoyl, iso-C15) <=> cardiolipin (13-methyl-tetradecanoyl, iso-C15) + Glycerol  (cytosol)
   Genes: F883_RS0120410 or F883_RS0109535

26. isohexadecanoyl-cardiolipin synthase, EC 2.7.8.-
   2 Phosphatidylglycerol (14-methylpentadecanoyl, iso-C16) <=> cardiolipin (14-methyl-pentadecanoyl, iso-C16) + Glycerol  (cytosol)
   Genes: F883_RS0120410 or F883_RS0109535

27. isoheptadecanoyl-cardiolipin synthase, EC 2.7.8.-
   2 Phosphatidylglycerol (15-methyl-hexadecanoyl, iso-C17) <=> cardiolipin (15-methyl-hexadecanoyl, iso-C17) + Glycerol  (cytosol)
   Genes: F883_RS0109535 or F883_RS0120410

28. Glycerol dehydrogenase, EC 1.1.1.6
   Glycerol + NAD+ => glycerone + H+ + NADH  (cytosol)
   Genes: (WP_017787916.1 or WP_026139177.1 or F883_RS0115070 or F883_RS0118690) or (F883_RS0118690 or WP_017787916.1 or F883_RS0115070 or WP_026139177.1)

29. Glycerol Kinase, EC 2.7.1.30
   ATP + Glycerol => ADP + Glycerol 3-phosphate + H+  (cytosol)
   Genes: WP_005299552.1 or F883_RS0104000

30. glycerol-3-phosphate acyltransferase (C12:0), EC 2.3.1.15
   Dodecanoyl-ACP (n-C12:0ACP) + Glycerol 3-phosphate => 1-acyl-sn-glycerol 3-phosphate(2-) + acyl carrier protein  (cytosol)
   Genes: (WP_026139285.1 or F883_RS0118500) or (F883_RS0117645 and F883_RS0116385)

31. 1-tetradecanoyl-sn-glycerol 3-phosphate O-acyltransferase (n-C12:0), EC 2.3.1.51
   1-acyl-sn-glycerol 3-phosphate(2-) + Dodecanoyl-ACP (n-C12:0ACP) => acyl carrier protein + 1,2-didodecanoyl-sn-glycerol 3-phosphate  (cytosol)
   Genes: F883_RS0117080 or WP_016351793.1 or WP_005305253.1

32. CDP-diacylglycerol synthetase (n-C12:0), EC 2.7.7.41
   CTP + H+ + 1,2-didodecanoyl-sn-glycerol 3-phosphate => CDP-1,2-didodecanoylglycerol + Diphosphate  (cytosol)
   Genes: F883_RS0113915 or WP_005303453.1

33. Phosphatidylglycerol synthase (n-C12:0), EC 2.7.8.5
   CDP-1,2-didodecanoylglycerol + Glycerol 3-phosphate => CMP + H+ + Phosphatidylglycerophosphate (didodecanoyl, n-C12:0)  (cytosol)
   Genes: F883_RS0100380 or WP_017786221.1

34. phosphatidylglycerol phosphate phosphatase (n-C14:0), EC 3.1.3.27
   H2O + Phosphatidylglycerophosphate (didodecanoyl, n-C12:0) => Phosphatidylglycerol (didodecanoyl, n-C12:0) + phosphate  (cytosol)
   Genes: (WP_017788415.1 or F883_RS0119565) or F883_RS0104495

35. Phosphatidylserine syntase (n-C12:0), EC 2.7.8.8
   CDP-1,2-didodecanoylglycerol + L-serine => CMP + H+ + phosphatidylserine (didodecanoyl, n-C12:0)  (cytosol)
   Genes: F883_RS0121605

36. Phosphatidylserine decarboxylase (n-C12:0), EC 4.1.1.65
   H+ + phosphatidylserine (didodecanoyl, n-C12:0) => CO2 + phosphatidylethanolamine (didodecanoyl, n-C12:0)  (cytosol)
   Genes: F883_RS0118920 or WP_017763974.1 or F883_RS0107540 or WP_017787095.1

37. Lysophospholipase L1 (2-acylglycerophosphotidate, n-C12:0), EC 3.1.1.5
   1-acyl-sn-glycerol 3-phosphate(2-) + H2O => laurate + Glycerol 3-phosphate + H+  (cytosol)
   Genes: WP_017787861.1 or F883_RS0114580

38. glycerol-3-phosphate acyltransferase (C14:0), EC 2.3.1.15
   Glycerol 3-phosphate + Myristoyl-ACP (n-C14:0ACP) => 1-tetradecanoyl-sn-glycerol 3-phosphate + acyl carrier protein  (cytosol)
   Genes: (F883_RS0118500 or WP_026139285.1) or (F883_RS0117645 and F883_RS0116385)

39. 1-tetradecanoyl-sn-glycerol 3-phosphate O-acyltransferase (n-C14:0), EC 2.3.1.51
   1-tetradecanoyl-sn-glycerol 3-phosphate + Myristoyl-ACP (n-C14:0ACP) => acyl carrier protein + 1,2-ditetradecanoyl-sn-glycerol 3-phosphate  (cytosol)
   Genes: WP_005305253.1 or WP_016351793.1 or F883_RS0117080

40. Lysophospholipase L1 (2-acylglycerophosphotidate, n-C14:0), EC 3.1.1.5
   1-tetradecanoyl-sn-glycerol 3-phosphate + H2O => Glycerol 3-phosphate + H+ + tetradecanoate (n-C14:0)  (cytosol)
   Genes: F883_RS0114580 or WP_017787861.1

41. glycerol-3-phosphate acyltransferase (C14:1), EC 2.3.1.15
   Glycerol 3-phosphate + cis-tetradec-7-enoyl-[acyl-carrier protein] (n-C14:1) => 1-tetradec-7-enoyl-sn-glycerol 3-phosphate + acyl carrier protein  (cytosol)
   Genes: (F883_RS0118500 or WP_026139285.1) or (F883_RS0117645 and F883_RS0116385)

42. 1-tetradec-7-enoyl-sn-glycerol 3-phosphate O-acyltransferase (n-C14:1), EC 2.3.1.51
   1-tetradec-7-enoyl-sn-glycerol 3-phosphate + cis-tetradec-7-enoyl-[acyl-carrier protein] (n-C14:1) => acyl carrier protein + 1,2-ditetradec-7-enoyl-sn-glycerol 3-phosphate  (cytosol)
   Genes: WP_016351793.1 or WP_005305253.1 or F883_RS0117080

43. CDP-diacylglycerol synthetase (n-C14:1), EC 2.7.7.41
   CTP + H+ + 1,2-ditetradec-7-enoyl-sn-glycerol 3-phosphate => CDP-1,2-ditetradec-7-enoylglycerol + Diphosphate  (cytosol)
   Genes: WP_005303453.1 or F883_RS0113915

44. Phosphatidylglycerol synthase (n-C14:1), EC 2.7.8.5
   CDP-1,2-ditetradec-7-enoylglycerol + Glycerol 3-phosphate => CMP + H+ + Phosphatidylglycerophosphate (ditetradec-7-enoyl, n-C14:1)  (cytosol)
   Genes: F883_RS0100380 or WP_017786221.1

45. phosphatidylglycerol phosphate phosphatase (n-C14:1), EC 3.1.3.27
   H2O + Phosphatidylglycerophosphate (ditetradec-7-enoyl, n-C14:1) => Phosphatidylglycerol (ditetradec-7-enoyl, n-C14:1) + phosphate  (cytosol)
   Genes: (WP_017788415.1 or F883_RS0119565) or F883_RS0104495

46. Phosphatidylserine syntase (n-C14:1), EC 2.7.8.8
   CDP-1,2-ditetradec-7-enoylglycerol + L-serine => CMP + H+ + phosphatidylserine (ditetradec-7-enoyl, n-C14:1)  (cytosol)
   Genes: F883_RS0121605

47. Phosphatidylserine decarboxylase (n-C14:1), EC 4.1.1.65
   H+ + phosphatidylserine (ditetradec-7-enoyl, n-C14:1) => CO2 + phosphatidylethanolamine (ditetradec-7-enoyl, n-C14:1)  (cytosol)
   Genes: F883_RS0118920 or WP_017787095.1 or WP_017763974.1 or F883_RS0107540

48. Lysophospholipase L1 (2-acylglycerophosphotidate, n-C14:1), EC 3.1.1.5
   1-tetradec-7-enoyl-sn-glycerol 3-phosphate + H2O => Glycerol 3-phosphate + H+ + tetradecenoate (n-C14:1)  (cytosol)
   Genes: WP_017787861.1 or F883_RS0114580

49. glycerol-3-phosphate acyltransferase (C16:0), EC 2.3.1.15
   Glycerol 3-phosphate + Palmitoyl-ACP (n-C16:0ACP) => 1-hexadecanoyl-sn-glycerol 3-phosphate + acyl carrier protein  (cytosol)
   Genes: (WP_026139285.1 or F883_RS0118500) or (F883_RS0116385 and F883_RS0117645)

50. palmitoyl-1-acylglycerol-3-phosphate O-acyltransferase, EC 2.3.1.51
   1-hexadecanoyl-sn-glycerol 3-phosphate + Palmitoyl-CoA (n-C16:0CoA) => CoA + 1,2-dihexadecanoyl-sn-glycerol 3-phosphate  (cytosol)
   Genes: F883_RS0117080 or WP_005305253.1 or WP_016351793.1

51. CDP-diacylglycerol synthetase (n-C16:0), EC 2.7.7.41
   CTP + H+ + 1,2-dihexadecanoyl-sn-glycerol 3-phosphate => CDP-1,2-dihexadecanoylglycerol + Diphosphate  (cytosol)
   Genes: WP_005303453.1 or F883_RS0113915

52. Phosphatidylglycerol synthase (n-C16:0), EC 2.7.8.5
   CDP-1,2-dihexadecanoylglycerol + Glycerol 3-phosphate => CMP + H+ + Phosphatidylglycerophosphate (dihexadecanoyl, n-C16:0)  (cytosol)
   Genes: WP_017786221.1 or F883_RS0100380

53. phosphatidylglycerol phosphate phosphatase (n-C16:0), EC 3.1.3.27
   H2O + Phosphatidylglycerophosphate (dihexadecanoyl, n-C16:0) => Phosphatidylglycerol (dihexadecanoyl, n-C16:0) + phosphate  (cytosol)
   Genes: (F883_RS0119565 or WP_017788415.1) or F883_RS0104495

54. Phosphatidylserine syntase (n-C16:0), EC 2.7.8.8
   CDP-1,2-dihexadecanoylglycerol + L-serine => CMP + H+ + phosphatidylserine (dihexadecanoyl, n-C16:0)  (cytosol)
   Genes: F883_RS0121605

55. Phosphatidylserine decarboxylase (n-C16:0), EC 4.1.1.65
   H+ + phosphatidylserine (dihexadecanoyl, n-C16:0) => CO2 + phosphatidylethanolamine (dihexadecanoyl, n-C16:0)  (cytosol)
   Genes: WP_017763974.1 or F883_RS0107540 or WP_017787095.1 or F883_RS0118920

56. 1-hexadecanoyl-sn-glycerol 3-phosphate O-acyltransferase (n-C16:0), EC 2.3.1.51
   1-hexadecanoyl-sn-glycerol 3-phosphate + Palmitoyl-ACP (n-C16:0ACP) => acyl carrier protein + 1,2-dihexadecanoyl-sn-glycerol 3-phosphate  (cytosol)
   Genes: F883_RS0117080 or WP_016351793.1 or WP_005305253.1

57. Lysophospholipase L1 (2-acylglycerophosphotidate, n-C16:0), EC 3.1.1.5
   1-hexadecanoyl-sn-glycerol 3-phosphate + H2O => Glycerol 3-phosphate + H+ + Hexadecanoate (n-C16:0)  (cytosol)
   Genes: F883_RS0114580 or WP_017787861.1

58. glycerol-3-phosphate acyltransferase (C16:1), EC 2.3.1.15
   Glycerol 3-phosphate + cis-hexadec-9-enoyl-[acyl-carrier protein] (n-C16:1) => 1-hexadec-9-enoyl-sn-glycerol 3-phosphate + acyl carrier protein  (cytosol)
   Genes: (WP_026139285.1 or F883_RS0118500) or (F883_RS0116385 and F883_RS0117645)

59. 1-hexadec-7-enoyl-sn-glycerol 3-phosphate O-acyltransferase (n-C16:1), EC 2.3.1.51
   1-hexadec-9-enoyl-sn-glycerol 3-phosphate + cis-hexadec-9-enoyl-[acyl-carrier protein] (n-C16:1) => acyl carrier protein + 1,2-dihexadec-9-enoyl-sn-glycerol 3-phosphate  (cytosol)
   Genes: F883_RS0117080 or WP_005305253.1 or WP_016351793.1

60. CDP-diacylglycerol synthetase (n-C16:1), EC 2.7.7.41
   CTP + H+ + 1,2-dihexadec-9-enoyl-sn-glycerol 3-phosphate => CDP-1,2-dihexadec-9-enoylglycerol + Diphosphate  (cytosol)
   Genes: WP_005303453.1 or F883_RS0113915

61. Phosphatidylglycerol synthase (n-C16:1), EC 2.7.8.5
   CDP-1,2-dihexadec-9-enoylglycerol + Glycerol 3-phosphate => CMP + H+ + Phosphatidylglycerophosphate (dihexadec-9-enoyl, n-C16:1)  (cytosol)
   Genes: WP_017786221.1 or F883_RS0100380

62. phosphatidylglycerol phosphate phosphatase (n-C16:1), EC 3.1.3.27
   H2O + Phosphatidylglycerophosphate (dihexadec-9-enoyl, n-C16:1) => Phosphatidylglycerol (dihexadec-9-enoyl, n-C16:1) + phosphate  (cytosol)
   Genes: (WP_017788415.1 or F883_RS0119565) or F883_RS0104495

63. Phosphatidylserine syntase (n-C16:1), EC 2.7.8.8
   CDP-1,2-dihexadec-9-enoylglycerol + L-serine => CMP + H+ + phosphatidylserine (dihexadec-9-enoyl, n-C16:1)  (cytosol)
   Genes: F883_RS0121605

64. Phosphatidylserine decarboxylase (n-C16:1), EC 4.1.1.65
   H+ + phosphatidylserine (dihexadec-9-enoyl, n-C16:1) => CO2 + phosphatidylethanolamine (dihexadec-9enoyl, n-C16:1)  (cytosol)
   Genes: F883_RS0107540 or WP_017763974.1 or WP_017787095.1 or F883_RS0118920

65. Lysophospholipase L1 (2-acylglycerophosphotidate, n-C16:1), EC 3.1.1.5
   1-hexadec-9-enoyl-sn-glycerol 3-phosphate + H2O => Glycerol 3-phosphate + H+ + Hexadecenoate (n-C16:1)  (cytosol)
   Genes: WP_017787861.1 or F883_RS0114580

66. glycerol-3-phosphate acyltransferase (C18:0), EC 2.3.1.15
   Glycerol 3-phosphate + Octadecanoyl-ACP (n-C18:0ACP) => 1-octadecanoyl-sn-glycerol 3-phosphate + acyl carrier protein  (cytosol)
   Genes: (F883_RS0118500 or WP_026139285.1) or (F883_RS0116385 and F883_RS0117645)

67. stearoyl-1-acylglycerol-3-phosphate O-acyltransferase, EC 2.3.1.51
   1-octadecanoyl-sn-glycerol 3-phosphate + Stearoyl-CoA (n-C18:0CoA) => CoA + 1,2-dioctadecanoyl-sn-glycerol 3-phosphate  (cytosol)
   Genes: F883_RS0117080 or WP_005305253.1 or WP_016351793.1

68. CDP-diacylglycerol synthetase (n-C18:0), EC 2.7.7.41
   CTP + H+ + 1,2-dioctadecanoyl-sn-glycerol 3-phosphate => CDP-1,2-dioctadecanoylglycerol + Diphosphate  (cytosol)
   Genes: WP_005303453.1 or F883_RS0113915

69. Phosphatidylglycerol synthase (n-C18:0), EC 2.7.8.5
   CDP-1,2-dioctadecanoylglycerol + Glycerol 3-phosphate => CMP + H+ + Phosphatidylglycerophosphate (dioctadecanoyl, n-C18:0)  (cytosol)
   Genes: WP_017786221.1 or F883_RS0100380

70. phosphatidylglycerol phosphate phosphatase (n-C18:0), EC 3.1.3.27
   H2O + Phosphatidylglycerophosphate (dioctadecanoyl, n-C18:0) => Phosphatidylglycerol (dioctadecanoyl, n-C18:0) + phosphate  (cytosol)
   Genes: (WP_017788415.1 or F883_RS0119565) or F883_RS0104495

71. Phosphatidylserine syntase (n-C18:0), EC 2.7.8.8
   CDP-1,2-dioctadecanoylglycerol + L-serine => CMP + H+ + phosphatidylserine (dioctadecanoyl, n-C18:0)  (cytosol)
   Genes: F883_RS0121605

72. Phosphatidylserine decarboxylase (n-C18:0), EC 4.1.1.65
   H+ + phosphatidylserine (dioctadecanoyl, n-C18:0) => CO2 + phosphatidylethanolamine (dioctadecanoyl, n-C18:0)  (cytosol)
   Genes: F883_RS0107540 or WP_017763974.1 or WP_017787095.1 or F883_RS0118920

73. 1-octadecanoyl-sn-glycerol 3-phosphate O-acyltransferase (n-C18:0), EC 2.3.1.51
   1-octadecanoyl-sn-glycerol 3-phosphate + Octadecanoyl-ACP (n-C18:0ACP) => acyl carrier protein + 1,2-dioctadecanoyl-sn-glycerol 3-phosphate  (cytosol)
   Genes: WP_016351793.1 or WP_005305253.1 or F883_RS0117080

74. Lysophospholipase L1 (2-acylglycerophosphotidate, n-C18:0), EC 3.1.1.5
   1-octadecanoyl-sn-glycerol 3-phosphate + H2O => Glycerol 3-phosphate + H+ + octadecanoate (n-C18:0)  (cytosol)
   Genes: F883_RS0114580 or WP_017787861.1

75. glycerol-3-phosphate acyltransferase (C18:1), EC 2.3.1.15
   Glycerol 3-phosphate + cis-octadec-11-enoyl-[acyl-carrier protein] (n-C18:1) => 1-octadec-11-enoyl-sn-glycerol 3-phosphate + acyl carrier protein  (cytosol)
   Genes: (WP_026139285.1 or F883_RS0118500) or (F883_RS0116385 and F883_RS0117645)

76. 1-octadec-7-enoyl-sn-glycerol 3-phosphate O-acyltransferase (n-C18:1), EC 2.3.1.51
   1-octadec-11-enoyl-sn-glycerol 3-phosphate + cis-octadec-11-enoyl-[acyl-carrier protein] (n-C18:1) => acyl carrier protein + 1,2-dioctadec-11-enoyl-sn-glycerol 3-phosphate  (cytosol)
   Genes: WP_005305253.1 or WP_016351793.1 or F883_RS0117080

77. CDP-diacylglycerol synthetase (n-C18:1), EC 2.7.7.41
   CTP + H+ + 1,2-dioctadec-11-enoyl-sn-glycerol 3-phosphate => CDP-1,2-dioctadec-11-enoylglycerol + Diphosphate  (cytosol)
   Genes: WP_005303453.1 or F883_RS0113915

78. Phosphatidylglycerol synthase (n-C18:1), EC 2.7.8.5
   CDP-1,2-dioctadec-11-enoylglycerol + Glycerol 3-phosphate => CMP + H+ + Phosphatidylglycerophosphate (dioctadec-11-enoyl, n-C18:1)  (cytosol)
   Genes: WP_017786221.1 or F883_RS0100380

79. phosphatidylglycerol phosphate phosphatase (n-C18:1), EC 3.1.3.27
   H2O + Phosphatidylglycerophosphate (dioctadec-11-enoyl, n-C18:1) => Phosphatidylglycerol (dioctadec-11-enoyl, n-C18:1) + phosphate  (cytosol)
   Genes: (F883_RS0119565 or WP_017788415.1) or F883_RS0104495

80. Phosphatidylserine syntase (n-C18:1), EC 2.7.8.8
   CDP-1,2-dioctadec-11-enoylglycerol + L-serine => CMP + H+ + phosphatidylserine (dioctadec-11-enoyl, n-C18:1)  (cytosol)
   Genes: F883_RS0121605

81. Phosphatidylserine decarboxylase (n-C18:1), EC 4.1.1.65
   H+ + phosphatidylserine (dioctadec-11-enoyl, n-C18:1) => CO2 + phosphatidylethanolamine (dioctadec-11-enoyl, n-C18:1)  (cytosol)
   Genes: F883_RS0118920 or WP_017763974.1 or F883_RS0107540 or WP_017787095.1

82. Lysophospholipase L1 (2-acylglycerophosphotidate, n-C18:1), EC 3.1.1.5
   1-octadec-11-enoyl-sn-glycerol 3-phosphate + H2O => Glycerol 3-phosphate + H+ + octadecenoate (n-C18:1)  (cytosol)
   Genes: WP_017787861.1 or F883_RS0114580

83. anteisopentadecanoyl-glycerol-3-phosphate O-acyltransferase, EC 2.3.1.15
   fa4coa,Anteiso-C15:0 CoA Anteisopentadecanoyl-CoA + Glycerol 3-phosphate + H+ => 1-anteisopentadecanoyl-sn-glycerol 3-phosphate (12-methyl-tetradecanoyl, anteiso-C15) + CoA  (cytosol)
   Genes: (WP_026139285.1 or F883_RS0118500) or (F883_RS0117645 and F883_RS0116385)

84. anteisopentadecanoyl-1-acylglycerol-3-phosphate O-acyltransferase, EC 2.3.1.51
   1-anteisopentadecanoyl-sn-glycerol 3-phosphate (12-methyl-tetradecanoyl, anteiso-C15) + fa4coa,Anteiso-C15:0 CoA Anteisopentadecanoyl-CoA => CoA + H+ + 1,2-dianteisopentadecanoyl-sn-glycerol 3-phosphate (12-methyl-tetradecanoyl, anteiso-C15)  (cytosol)
   Genes: WP_005305253.1 or WP_016351793.1 or F883_RS0117080

85. anteisopentadecanoyl-phosphatidate cytidylyltransferase, EC 2.7.7.41
   CTP + H+ + 1,2-dianteisopentadecanoyl-sn-glycerol 3-phosphate (12-methyl-tetradecanoyl, anteiso-C15) => CDP-1,2-dianteisopentadecanoylglycerol (12-methyl-tetradecanoyl, anteiso-C15) + Diphosphate  (cytosol)
   Genes: WP_005303453.1 or F883_RS0113915

86. anteisopentadecanoyl-CDPdiacylglycerolsn-glycerol-3-phosphate 3-phosphatidyltransferase, EC 2.7.8.5
   CDP-1,2-dianteisopentadecanoylglycerol (12-methyl-tetradecanoyl, anteiso-C15) + Glycerol 3-phosphate => CMP + H+ + Phosphatidylglycerophosphate (12-methyl-tetradecanoyl, anteiso-C15)  (cytosol)
   Genes: F883_RS0100380 or WP_017786221.1

87. anteisopentadecanoyl-Phosphatidylglycerophosphate phosphohydrolase, EC 3.1.3.27
   H2O + Phosphatidylglycerophosphate (12-methyl-tetradecanoyl, anteiso-C15) => Phosphatidylglycerol (12-methyl-tetradecanoyl, anteiso-C15) + phosphate  (cytosol)
   Genes: (F883_RS0119565 or WP_017788415.1) or F883_RS0104495

88. anteisopentadecanoyl-CDPdiacylglycerol-serine O-phosphatidyltransferase, EC 2.7.8.8
   CDP-1,2-dianteisopentadecanoylglycerol (12-methyl-tetradecanoyl, anteiso-C15) + L-serine => CMP + H+ + Phosphatidylserine (12-methyl-tetradecanoyl, anteiso-C15)  (cytosol)
   Genes: F883_RS0121605

89. anteisopentadecanoyl-phosphatidylserine decarboxylase, EC 4.1.1.65
   H+ + Phosphatidylserine (12-methyl-tetradecanoyl, anteiso-C15) => CO2 + Phosphatidylethanolamine (12-methyl-tetradecanoyl, anteiso-C15)  (cytosol)
   Genes: WP_017763974.1 or F883_RS0107540 or WP_017787095.1 or F883_RS0118920

90. anteisoheptadecanoyl-glycerol-3-phosphate O-acyltransferase, EC 2.3.1.15
   fa12coa,Anteiso-C17:0 CoA Anteisoheptadecanoyl-CoA + Glycerol 3-phosphate => 1-anteisoheptadecanoyl-sn-glycerol 3-phosphate (14-methyl-hexadecanoyl, anteiso-C17) + CoA  (cytosol)
   Genes: (WP_026139285.1 or F883_RS0118500) or (F883_RS0117645 and F883_RS0116385)

91. anteisoheptadecanoyl-1-acylglycerol-3-phosphate O-acyltransferase, EC 2.3.1.51
   1-anteisoheptadecanoyl-sn-glycerol 3-phosphate (14-methyl-hexadecanoyl, anteiso-C17) + fa12coa,Anteiso-C17:0 CoA Anteisoheptadecanoyl-CoA => CoA + 1,2-dianteisoheptadecanoyl-sn-glycerol 3-phosphate (14-methyl-hexadecanoyl, anteiso-C17)  (cytosol)
   Genes: F883_RS0117080 or WP_016351793.1 or WP_005305253.1

92. anteisoheptadecanoyl-phosphatidate cytidylyltransferase, EC 2.7.7.41
   CTP + H+ + 1,2-dianteisoheptadecanoyl-sn-glycerol 3-phosphate (14-methyl-hexadecanoyl, anteiso-C17) => CDP-1,2-dianteisoheptadecanoylglycerol (14-methyl-hexadecanoyl, anteiso-C17) + Diphosphate  (cytosol)
   Genes: WP_005303453.1 or F883_RS0113915

93. anteisoheptadecanoyl-CDPdiacylglycerolsn-glycerol-3-phosphate 3-phosphatidyltransferase, EC 2.7.8.5
   CDP-1,2-dianteisoheptadecanoylglycerol (14-methyl-hexadecanoyl, anteiso-C17) + Glycerol 3-phosphate => CMP + H+ + Phosphatidylglycerophosphate (14-methyl-hexadecanoyl, anteiso-C17)  (cytosol)
   Genes: WP_017786221.1 or F883_RS0100380

94. anteisoheptadecanoyl-Phosphatidylglycerophosphate phosphohydrolase, EC 3.1.3.27
   H2O + Phosphatidylglycerophosphate (14-methyl-hexadecanoyl, anteiso-C17) => Phosphatidylglycerol (14-methyl-hexadecanoyl, anteiso-C17) + phosphate  (cytosol)
   Genes: (F883_RS0119565 or WP_017788415.1) or F883_RS0104495

95. anteisoheptadecanoyl-CDPdiacylglycerol-serine O-phosphatidyltransferase, EC 2.7.8.8
   CDP-1,2-dianteisoheptadecanoylglycerol (14-methyl-hexadecanoyl, anteiso-C17) + L-serine => CMP + H+ + Phosphatidylserine (14-methyl-hexadecanoyl, anteiso-C17)  (cytosol)
   Genes: F883_RS0121605

96. anteisoheptadecanoyl-phosphatidylserine decarboxylase, EC 4.1.1.65
   H+ + Phosphatidylserine (14-methyl-hexadecanoyl, anteiso-C17) => CO2 + Phosphatidylethanolamine (14-methyl-hexadecanoyl, anteiso-C17)  (cytosol)
   Genes: F883_RS0118920 or F883_RS0107540 or WP_017763974.1 or WP_017787095.1

97. isotetradecanoyl-glycerol-3-phosphate O-acyltransferase, EC 2.3.1.15
   Glycerol 3-phosphate + H+ + fa1coa,Iso-C14:0 CoA Isotetradecanoyl-CoA => 1-isotetradecanoyl-sn-glycerol 3-phosphate (12-methyl-tridecanoyl, iso-C14) + CoA  (cytosol)
   Genes: (F883_RS0118500 or WP_026139285.1) or (F883_RS0117645 and F883_RS0116385)

98. isotetradecanoyl-1-acylglycerol-3-phosphate O-acyltransferase, EC 2.3.1.51
   1-isotetradecanoyl-sn-glycerol 3-phosphate (12-methyl-tridecanoyl, iso-C14) + fa1coa,Iso-C14:0 CoA Isotetradecanoyl-CoA => CoA + H+ + 1,2-diisotetradecanoyl-sn-glycerol 3-phosphate (12-methyl-tridecanoyl, iso-C14)  (cytosol)
   Genes: WP_005305253.1 or WP_016351793.1 or F883_RS0117080

Subsystem: Glycerophospholipid metabolism